# Cardiolipin Biosynthesis CL(14:0/22:5(7Z,10Z,13Z,16Z,19Z)/20:5(5Z,8Z,11Z,14Z,17Z)/18:1(9Z)) (SMP0221280)

Organism: Homo sapiens
Category: Metabolic

## Summary
Cardiolipin (CL) is an important component of the inner mitochondrial membrane where it constitutes about 20% of the total lipid composition. It is essential for the optimal function of numerous enzymes that are involved in mitochondrial energy metabolism (Wikipedia). Cardiolipin biosynthesis occurs mainly in the mitochondria, but there also exists an alternative synthesis route for CDP-diacylglycerol that takes place in the endoplasmic reticulum. This second route may supplement this pathway. All membrane-localized enzymes are coloured dark green in the image. First, dihydroxyacetone phosphate (or glycerone phosphate) from glycolysis is used by the cytosolic enzyme glycerol-3-phosphate dehydrogenase [NAD(+)] to synthesize sn-glycerol 3-phosphate. Second, the mitochondrial outer membrane enzyme glycerol-3-phosphate acyltransferase esterifies an acyl-group to the sn-1 position of sn-glycerol 3-phosphate to form 1-acyl-sn-glycerol 3-phosphate (lysophosphatidic acid or LPA). Third, the enzyme 1-acyl-sn-glycerol-3-phosphate acyltransferase converts LPA into phosphatidic acid (PA or 1,2-diacyl-sn-glycerol 3-phosphate) by esterifying an acyl-group to the sn-2 position of the glycerol backbone. PA is then transferred to the inner mitochondrial membrane to continue cardiolipin synthesis. Fourth, magnesium-dependent phosphatidate cytidylyltransferase catalyzes the conversion of PA into CDP-diacylglycerol. Fifth, CDP-diacylglycerol--glycerol-3-phosphate 3-phosphatidyltransferase synthesizes phosphatidylglycerophosphate (PGP). Sixth, phosphatidylglycerophosphatase and protein-tyrosine phosphatase dephosphorylates PGP to form phosphatidylglycerol (PG). Last, cardiolipin synthase catalyzes the synthesis of cardiolipin by transferring a phosphatidyl group from a second CDP-diacylglycerol to PG. It requires a divalent metal cation cofactor.

## Proteins
Glycerol-3-phosphate dehydrogenase [NAD(+)], cytoplasmic (GPD1, P21695); 1-Acyl-sn-glycerol-3-phosphate acyltransferase epsilon (AGPAT5, Q9NUQ2); Phosphatidate cytidylyltransferase 2 (CDS2, O95674); CDP-diacylglycerol--glycerol-3-phosphate 3-phosphatidyltransferase, mitochondrial (PGS1, Q32NB8); Phosphatidylglycerophosphatase and protein-tyrosine phosphatase 1 (PTPMT1, Q8WUK0); Cardiolipin synthase (CRLS1, Q9UJA2); Glycerol-3-phosphate acyltransferase

## Genes in the diagram
GPAM

## Metabolites
CDP-DG(14:0/18:1(9Z)); Coenzyme A; Cytidine monophosphate; Cytidine triphosphate; Dihydroxyacetone phosphate; Glycerol 3-phosphate; Hydrogen Ion; LysoPA(14:0/0:0); NAD; NADH; Oleoyl-CoA; PA(14:0/18:1(9Z)); PG(16:0/16:0); PGP(14:0/18:1(9Z)); Phosphate; Pyrophosphate; Tetradecanoyl-CoA ; Water

## Reactions among these elements
1. Dihydroxyacetone phosphate + NADH => Glycerol 3-phosphate + NAD; catalysed by Glycerol-3-phosphate dehydrogenase [NAD(+)], cytoplasmic (GPD1)
2. CDP-DG(14:0/18:1(9Z)) + Glycerol 3-phosphate => PGP(14:0/18:1(9Z)) + Cytidine monophosphate; catalysed by CDP-diacylglycerol--glycerol-3-phosphate 3-phosphatidyltransferase, mitochondrial
3. Tetradecanoyl-CoA  + Glycerol 3-phosphate => Coenzyme A + LysoPA(14:0/0:0); catalysed by Glycerol-3-phosphate acyltransferase (GPAM), glycerol-3-phosphate acyltransferase
4. LysoPA(14:0/0:0) + Oleoyl-CoA => Coenzyme A + PA(14:0/18:1(9Z)); catalysed by 1-Acyl-sn-glycerol-3-phosphate acyltransferase epsilon

## References
PMID 16678169, PMID 21173190, PMID 22409430, PMID 18238778, PMID 24549054, PMID 7772607, PMID 14702039, PMID 17974005